Gut microbiome atlas model msp_0010: Phenylalanine metabolism
Organism: Bacteroides fragilis 1 (metagenomic species pangenome msp_0010)
6 reactions.
The model file names no subsystems; reactions are grouped by the subsystem or pathway that their identifiers have in BiGG, VMH, KEGG or MetaCyc, so a group may be only a fragment of its pathway.

reaction | equation | compartment | EC | gene rule | PMID
acetaldehyde:NAD+ oxidoreductase (CoA-acetylating) | NAD + CoA + Acetaldehyde → NADH + Acetyl-CoA + H+ | cytosol | 1.2.1.10 | - | -
L-Phenylalanine:2-oxoglutarate aminotransferase | 2-Oxoglutarate + L-Phenylalanine ⇌ L-Glutamate + Phenylpyruvate | cytosol | 2.6.1.1, 2.6.1.1, 2.6.1.9, 2.6.1.5, 2.6.1.57, 2.6.1.58, 2.6.1.9 | - | -
4-hydroxy-2-oxopentanoate pyruvate-lyase | Pyruvate + Acetaldehyde ⇌ 4-Hydroxy-2-oxovalerate | cytosol | 4.1.3.39 | - | -
S-Adenosyl-L-methionine:caffeoyl-CoA 3-O-methyltransferase | S-Adenosyl-L-methionine + Caffeoyl-CoA → S-Adenosyl-homocysteine + H+ + Feruloyl-CoA | cytosol | 2.1.1.104 | - | -
2-phenylacetamide amidohydrolase | H2O + H+ + 2-Phenylacetamide ⇌ NH3 + PACT | cytosol | 3.5.1.4 | - | -
Phenylacetate:CoA ligase | ATP + CoA + PACT → PPi + AMP + Phenylacetyl-CoA | cytosol | 6.2.1.30 | - | -